Organism: Bos taurus
Category: Metabolic
Propagated by homology from PW033441

Summary:
A triglyceride (TG, triacylglycerol, TAG, or triacylglyceride) is an ester derived from glycerol and three fatty acids. Triglycerides are the main constituents of body fat in humans and other animals, as well as vegetable fat. They are also present in the blood to enable the bidirectional transference of adipose fat and blood glucose from the liver, and are a major component of human skin oils (Wikipedia). De novo biosynthesis of triglycerides is also known as the phosphatidic acid pathway, and it is mainly associated with the liver and adipose tissue. All membrane-localized enzymes are coloured dark green in the image. First, dihydroxyacetone phosphate (or glycerone phosphate) from glycolysis is used by the cytosolic enzyme glycerol-3-phosphate dehydrogenase [NAD(+)] to synthesize sn-glycerol 3-phosphate. Second, the mitochondrial outer membrane enzyme glycerol-3-phosphate acyltransferase esterifies an acyl-group to the sn-1 position of sn-glycerol 3-phosphate to form 1-acyl-sn-glycerol 3-phosphate (lysophosphatidic acid or LPA). The next three steps are localized to the endoplasmic reticulum membrane. The enzyme 1-acyl-sn-glycerol-3-phosphate acyltransferase converts LPA into phosphatidic acid (1,2-diacyl-sn-glycerol 3-phosphate) by esterifying an acyl-group to the sn-2 position of the glycerol backbone. Next, magnesium-dependent phosphatidate phosphatase catalyzes the conversion of phosphatidic acid into diacylglycerol. Last, the enzyme diacylglycerol O-acyltransferase synthesizes triacylglycerol from diacylglycerol and a fatty acyl-CoA.

Reactions:
1. NADH + Dihydroxyacetone phosphate + Hydrogen Ion => NAD + Glycerol 3-phosphate; catalyst: Glycerol-3-phosphate dehydrogenase [NAD(+)], cytoplasmic (GPD1)
2. Myristoleoyl-CoA + Glycerol 3-phosphate => Coenzyme A + LPA(14:1(9Z)/0:0); catalyst: Dihydroxyacetone phosphate acyltransferase (GNPAT)
3. Transport: LPA(14:1(9Z)/0:0) [Mitochondrial Outer Membrane] => LPA(14:1(9Z)/0:0) [Endoplasmic Reticulum Membrane]
4. gamma-Linolenoyl-CoA + LPA(14:1(9Z)/0:0) => Coenzyme A + PA(14:1(9Z)/18:3(6Z,9Z,12Z)); catalyst: 1-acyl-sn-glycerol-3-phosphate acyltransferase alpha (AGPAT1)
5. Water + PA(14:1(9Z)/18:3(6Z,9Z,12Z)) => DG(14:1(9Z)/18:3(6Z,9Z,12Z)/0:0) + Phosphate; catalyst: Lipin 1 (LPIN1)
6. DG(14:1(9Z)/18:3(6Z,9Z,12Z)/0:0) + Eicosadienoyl-CoA => Coenzyme A + TG(14:1(9Z)/18:3(6Z,9Z,12Z)/20:2(11Z,14Z)); catalyst: Diacylglycerol O-acyltransferase 1 (DGAT1)

Linked pathways:
Glycolysis via Dihydroxyacetone phosphate

Proteins:
Glycerol-3-phosphate dehydrogenase [NAD(+)], cytoplasmic (GPD1, Q5EA88); Dihydroxyacetone phosphate acyltransferase (GNPAT, A4IF87); Lipin 1 (LPIN1, E1BPE8); Diacylglycerol O-acyltransferase 1 (DGAT1, Q8MK44); 1-acyl-sn-glycerol-3-phosphate acyltransferase alpha (AGPAT1, Q95JH2)

Metabolites:
Coenzyme A; DG(14:1(9Z)/18:3(6Z,9Z,12Z)/0:0); Dihydroxyacetone phosphate; Eicosadienoyl-CoA; Glycerol 3-phosphate; Hydrogen Ion; LPA(14:1(9Z)/0:0); Myristoleoyl-CoA; NAD; NADH; PA(14:1(9Z)/18:3(6Z,9Z,12Z)); Phosphate; TG(14:1(9Z)/18:3(6Z,9Z,12Z)/20:2(11Z,14Z)); Water; gamma-Linolenoyl-CoA

References:
PMID 8944226

Pathway: De Novo Triacylglycerol Biosynthesis TG(14:1(9Z)/18:3(6Z,9Z,12Z)/20:2(11Z,14Z)) (SMP0073288, PW074304)